One subsystem of Lreu_20_2 (Lactobacillus_reuteri_MM41A_GEM), a genome-scale metabolic model of Limosilactobacillus reuteri: 3 reactions and 1 gene.
The model file names no subsystems; reactions are grouped by the subsystem or pathway that their identifiers have in BiGG, VMH, KEGG or MetaCyc, so a group may be only a fragment of its pathway.

1. fatty-acyl-ACP hydrolase, EC 3.1.2.14
   H2O + Octadecanoyl-ACP (n-C18:0ACP) <=> Acyl carrier protein + H+ + octadecanoate (n-C18:0)  (cytosol)
   Genes: LRLP16767_RS08710

2. fatty-acyl-ACP hydrolase, EC 3.1.2.14
   H2O + Cis Octadec 2 enoyl acyl carrier protein <=> Acyl carrier protein + H+ + octadecenoate (n-C18:1)  (cytosol)
   Genes: LRLP16767_RS08710

3. fatty-acyl-ACP hydrolase
   H2O + Octadecynoyl-ACP (n-C18:2ACP) <=> Acyl carrier protein + H+ + octadecynoate (n-C18:2)  (cytosol)
   Genes: LRLP16767_RS08710

Subsystem: Fatty Acid Metabolism